Cardiolipin Biosynthesis CL(18:4(6Z,9Z,12Z,15Z)/22:6(4Z,7Z,10Z,13Z,16Z,19Z)/22:5(4Z,7Z,10Z,13Z,16Z)/14:0) (SMP0343165)

Organism: Mus musculus
Category: Metabolite Pathway / Metabolic

Summary:
Cardiolipin (CL) is an important component of the inner mitochondrial membrane where it constitutes about 20% of the total lipid composition. It is essential for the optimal function of numerous enzymes that are involved in mitochondrial energy metabolism (Wikipedia). Cardiolipin biosynthesis occurs mainly in the mitochondria, but there also exists an alternative synthesis route for CDP-diacylglycerol that takes place in the endoplasmic reticulum. This second route may supplement this pathway. All membrane-localized enzymes are coloured dark green in the image. First, dihydroxyacetone phosphate (or glycerone phosphate) from glycolysis is used by the cytosolic enzyme glycerol-3-phosphate dehydrogenase [NAD(+)] to synthesize sn-glycerol 3-phosphate. Second, the mitochondrial outer membrane enzyme glycerol-3-phosphate acyltransferase esterifies an acyl-group to the sn-1 position of sn-glycerol 3-phosphate to form 1-acyl-sn-glycerol 3-phosphate (lysophosphatidic acid or LPA). Third, the enzyme 1-acyl-sn-glycerol-3-phosphate acyltransferase converts LPA into phosphatidic acid (PA or 1,2-diacyl-sn-glycerol 3-phosphate) by esterifying an acyl-group to the sn-2 position of the glycerol backbone. PA is then transferred to the inner mitochondrial membrane to continue cardiolipin synthesis. Fourth, magnesium-dependent phosphatidate cytidylyltransferase catalyzes the conversion of PA into CDP-diacylglycerol. Fifth, CDP-diacylglycerol--glycerol-3-phosphate 3-phosphatidyltransferase synthesizes phosphatidylglycerophosphate (PGP). Sixth, phosphatidylglycerophosphatase and protein-tyrosine phosphatase dephosphorylates PGP to form phosphatidylglycerol (PG). Last, cardiolipin synthase catalyzes the synthesis of cardiolipin by transferring a phosphatidyl group from a second CDP-diacylglycerol to PG. It requires a divalent metal cation cofactor.

References:
PMID 3027100, PMID 3755721, PMID 3015943, PMID 1721057, PMID 16682971, PMID 16141072